AGORA2 Lachnoclostridium nov ERR2221159: Fatty acid synthesis
Organism: Lachnoclostridium nov ERR2221159
87 reactions and 12 genes.
Reactions are grouped by the subsystem they have in other AGORA2 strains.

- H+ + Malonyl-[acyl-carrier protein] + Octanoyl-ACP (n-C8:0ACP) -> 3-Oxodecanoyl-[acyl-carrier protein] + acyl carrier protein + CO2 in the cytoplasm. 3-oxoacyl-[acyl-carrier-protein] synthase (n-C10:0) (EC 2.3.1.41), encoded by ERR2221159.contigs.RAST.CDS.720 and ERR2221159.contigs.RAST.CDS.715.
- 3-Oxodecanoyl-[acyl-carrier protein] + H+ + NADPH <-> (R)-3-Hydroxydecanoyl-[acyl-carrier protein] + NADP+ in the cytoplasm. 3-oxoacyl-[acyl-carrier-protein] reductase (n-C10:0) (EC 1.1.1.100), encoded by ERR2221159.contigs.RAST.CDS.4465 or ERR2221159.contigs.RAST.CDS.3572 or ERR2221159.contigs.RAST.CDS.716 or ERR2221159.contigs.RAST.CDS.456 or ERR2221159.contigs.RAST.CDS.2571 or ERR2221159.contigs.RAST.CDS.2113.
- 10-methyl-undecanoyl-ACP + H+ + Malonyl-[acyl-carrier protein] -> 12-methyl-3-oxo-tridecanoyl-ACP + acyl carrier protein + CO2 in the cytoplasm. 10-methyl-undecanoyl-ACPmalonyl-[acyl-carrier-protein] C-acyltransferase (decarboxylating) (EC 2.3.1.41), encoded by ERR2221159.contigs.RAST.CDS.715 and ERR2221159.contigs.RAST.CDS.720.
- 12-methyl-3-oxo-tridecanoyl-ACP + H+ + NADPH <-> 12-methyl-3-hydroxy-tridecanoyl-ACP + NADP+ in the cytoplasm. 12-methyl-3-oxo-tridecanoyl-ACPNADP+ oxidoreductase (EC 1.1.1.100), encoded by ERR2221159.contigs.RAST.CDS.3572 or ERR2221159.contigs.RAST.CDS.4465 or ERR2221159.contigs.RAST.CDS.456 or ERR2221159.contigs.RAST.CDS.716 or ERR2221159.contigs.RAST.CDS.2113 or ERR2221159.contigs.RAST.CDS.2571.
- Decanoyl-ACP (n-C10:0ACP) + H+ + Malonyl-[acyl-carrier protein] -> 3-Oxododecanoyl-[acyl-carrier protein] + acyl carrier protein + CO2 in the cytoplasm. 3-oxoacyl-[acyl-carrier-protein] synthase (n-C12:0) (EC 2.3.1.41), encoded by ERR2221159.contigs.RAST.CDS.715 and ERR2221159.contigs.RAST.CDS.720.
- 3-Oxododecanoyl-[acyl-carrier protein] + H+ + NADPH <-> (R)-3-Hydroxydodecanoyl-[acyl-carrier protein] + NADP+ in the cytoplasm. 3-oxoacyl-[acyl-carrier-protein] reductase (n-C12:0) (EC 1.1.1.100), encoded by ERR2221159.contigs.RAST.CDS.456 or ERR2221159.contigs.RAST.CDS.716 or ERR2221159.contigs.RAST.CDS.2113 or ERR2221159.contigs.RAST.CDS.2571 or ERR2221159.contigs.RAST.CDS.3572 or ERR2221159.contigs.RAST.CDS.4465.
- 12-methyl-tridecanoyl-ACP + H+ + Malonyl-[acyl-carrier protein] -> 14-methyl-3-oxo-pentadecanoyl-ACP + acyl carrier protein + CO2 in the cytoplasm. 12-methyl-tridecanoyl-ACPmalonyl-[acyl-carrier-protein] C-acyltransferase (decarboxylating) (EC 2.3.1.41), encoded by ERR2221159.contigs.RAST.CDS.715 and ERR2221159.contigs.RAST.CDS.720.
- 14-methyl-3-oxo-pentadecanoyl-ACP + H+ + NADPH <-> 14-methyl-3-hydroxy-pentadecanoyl-ACP + NADP+ in the cytoplasm. 14-methyl-3-oxo-pentadecanoyl-ACPNADP+ oxidoreductase (EC 1.1.1.100), encoded by ERR2221159.contigs.RAST.CDS.4465 or ERR2221159.contigs.RAST.CDS.3572 or ERR2221159.contigs.RAST.CDS.2571 or ERR2221159.contigs.RAST.CDS.2113 or ERR2221159.contigs.RAST.CDS.456 or ERR2221159.contigs.RAST.CDS.716.
- Dodecanoyl-ACP (n-C12:0ACP) + H+ + Malonyl-[acyl-carrier protein] -> 3-Oxotetradecanoyl-[acyl-carrier protein] + acyl carrier protein + CO2 in the cytoplasm. 3-oxoacyl-[acyl-carrier-protein] synthase (n-C14:0) (EC 2.3.1.41), encoded by ERR2221159.contigs.RAST.CDS.715 and ERR2221159.contigs.RAST.CDS.720.
- 3-Oxotetradecanoyl-[acyl-carrier protein] + H+ + NADPH <-> (R)-3-Hydroxytetradecanoyl-[acyl-carrier protein] + NADP+ in the cytoplasm. 3-oxoacyl-[acyl-carrier-protein] reductase (n-C14:0) (EC 1.1.1.100), encoded by ERR2221159.contigs.RAST.CDS.2113 or ERR2221159.contigs.RAST.CDS.2571 or ERR2221159.contigs.RAST.CDS.456 or ERR2221159.contigs.RAST.CDS.716 or ERR2221159.contigs.RAST.CDS.3572 or ERR2221159.contigs.RAST.CDS.4465.
- H+ + Malonyl-[acyl-carrier protein] + Myristoyl-ACP (n-C14:0ACP) -> 3-Oxohexadecanoyl-[acyl-carrier protein] + acyl carrier protein + CO2 in the cytoplasm. 3-oxoacyl-[acyl-carrier-protein] synthase (n-C16:0) (EC 2.3.1.41), encoded by ERR2221159.contigs.RAST.CDS.720 and ERR2221159.contigs.RAST.CDS.715.
- 3-Oxohexadecanoyl-[acyl-carrier protein] + H+ + NADPH <-> R-3-hydroxypalmitoyl-[acyl-carrier protein] + NADP+ in the cytoplasm. 3-oxoacyl-[acyl-carrier-protein] reductase (n-C16:0) (EC 1.1.1.100), encoded by ERR2221159.contigs.RAST.CDS.4465 or ERR2221159.contigs.RAST.CDS.3572 or ERR2221159.contigs.RAST.CDS.2571 or ERR2221159.contigs.RAST.CDS.2113 or ERR2221159.contigs.RAST.CDS.456 or ERR2221159.contigs.RAST.CDS.716.
- H+ + Malonyl-[acyl-carrier protein] + Palmitoyl-ACP (n-C16:0ACP) -> 3-Oxooctadecanoyl-[acyl-carrier protein] + acyl carrier protein + CO2 in the cytoplasm. 3-oxoacyl-[acyl-carrier-protein] synthase (n-C18:0) (EC 2.3.1.41), encoded by ERR2221159.contigs.RAST.CDS.720 and ERR2221159.contigs.RAST.CDS.715.
- 3-Oxooctadecanoyl-[acyl-carrier protein] + H+ + NADPH <-> (R)-3-Hydroxyoctadecanoyl-[acyl-carrier protein] + NADP+ in the cytoplasm. 3-oxoacyl-[acyl-carrier-protein] reductase (n-C18:0) (EC 1.1.1.100), encoded by ERR2221159.contigs.RAST.CDS.4465 or ERR2221159.contigs.RAST.CDS.3572 or ERR2221159.contigs.RAST.CDS.2571 or ERR2221159.contigs.RAST.CDS.2113 or ERR2221159.contigs.RAST.CDS.456 or ERR2221159.contigs.RAST.CDS.716.
- 2-methylpropionyl-ACP,isobutyryl-ACP + H+ + Malonyl-[acyl-carrier protein] -> 4-methyl-3-oxo-pentanoyl-ACP + acyl carrier protein + CO2 in the cytoplasm. 2-methylpropionyl-ACPmalonyl-[acyl-carrier-protein] C-acyltransferase (decarboxylating) (EC 2.3.1.41), encoded by ERR2221159.contigs.RAST.CDS.715 and ERR2221159.contigs.RAST.CDS.720.
- 4-methyl-3-oxo-pentanoyl-ACP + H+ + NADPH <-> 4-methyl-3-hydroxy-pentanoyl-ACP + NADP+ in the cytoplasm. 4-methyl-3-oxo-pentanoyl-ACPNADP+ oxidoreductase (EC 1.1.1.100), encoded by ERR2221159.contigs.RAST.CDS.3572 or ERR2221159.contigs.RAST.CDS.4465 or ERR2221159.contigs.RAST.CDS.456 or ERR2221159.contigs.RAST.CDS.716 or ERR2221159.contigs.RAST.CDS.2113 or ERR2221159.contigs.RAST.CDS.2571.
- 3-methylbutanoyl-ACP,isovaleryl-ACP + H+ + Malonyl-[acyl-carrier protein] -> 5-methyl-3-oxo-hexanoyl-ACP + acyl carrier protein + CO2 in the cytoplasm. 3-methylbutanoyl-ACPmalonyl-[acyl-carrier-protein] C-acyltransferase (decarboxylating) (EC 2.3.1.41), encoded by ERR2221159.contigs.RAST.CDS.715 and ERR2221159.contigs.RAST.CDS.720.
- 5-methyl-3-oxo-hexanoyl-ACP + H+ + NADPH <-> 5-methyl-3-hydroxy-hexanoyl-ACP + NADP+ in the cytoplasm. 5-methyl-3-oxo-hexanoyl-ACPNADP+ oxidoreductase (EC 1.1.1.100), encoded by ERR2221159.contigs.RAST.CDS.3572 or ERR2221159.contigs.RAST.CDS.4465 or ERR2221159.contigs.RAST.CDS.456 or ERR2221159.contigs.RAST.CDS.716 or ERR2221159.contigs.RAST.CDS.2113 or ERR2221159.contigs.RAST.CDS.2571.
- 5-methyl-3-hydroxy-hexanoyl-ACP -> 5-methyl-trans-hex-2-enoyl-ACP + H2O in the cytoplasm. 5-methyl-3-hydroxy-hexanoyl-ACP hydro-lyase (EC 4.2.1.59), no gene assigned.
- 5-methyl-trans-hex-2-enoyl-ACP + H+ + NADH -> 5-methyl-hexanoyl-ACP + NAD+ in the cytoplasm. 5-methyl-trans-hex-2-enoyl-ACPNAD+ oxidoreductase (A-specific) (EC 1.3.1.9), no gene assigned.
- 5-methyl-hexanoyl-ACP + H+ + Malonyl-[acyl-carrier protein] -> 7-methyl-3-oxo-octanoyl-ACP + acyl carrier protein + CO2 in the cytoplasm. 5-methyl-hexanoyl-ACPmalonyl-[acyl-carrier-protein] C-acyltransferase (decarboxylating) (EC 2.3.1.41), encoded by ERR2221159.contigs.RAST.CDS.715 and ERR2221159.contigs.RAST.CDS.720.
- 7-methyl-3-oxo-octanoyl-ACP + H+ + NADPH <-> 7-methyl-3-hydroxy-octanoyl-ACP + NADP+ in the cytoplasm. 7-methyl-3-oxo-octanoyl-ACPNADP+ oxidoreductase (EC 1.1.1.100), encoded by ERR2221159.contigs.RAST.CDS.3572 or ERR2221159.contigs.RAST.CDS.4465 or ERR2221159.contigs.RAST.CDS.2113 or ERR2221159.contigs.RAST.CDS.2571 or ERR2221159.contigs.RAST.CDS.456 or ERR2221159.contigs.RAST.CDS.716.
- 7-methyl-3-hydroxy-octanoyl-ACP -> 7-methyl-trans-oct-2-enoyl-ACP + H2O in the cytoplasm. 7-methyl-3-hydroxy-octanoyl-ACP hydro-lyase (EC 4.2.1.59), no gene assigned.
- 7-methyl-trans-oct-2-enoyl-ACP + H+ + NADPH -> 7-methyl-octanoyl-ACP + NADP+ in the cytoplasm. 7mtoct2eACP[c][e]:nad[c]P+ oxidoreductase (A-specific) (EC 1.3.1.10), no gene assigned.
- 7-methyl-octanoyl-ACP + H+ + Malonyl-[acyl-carrier protein] -> 9-methyl-3-oxo-decanoyl-ACP + acyl carrier protein + CO2 in the cytoplasm. 7-methyl-octanoyl-ACPmalonyl-[acyl-carrier-protein] C-acyltransferase (decarboxylating) (EC 2.3.1.41), encoded by ERR2221159.contigs.RAST.CDS.720 and ERR2221159.contigs.RAST.CDS.715.
- 9-methyl-3-oxo-decanoyl-ACP + H+ + NADPH <-> 9-methyl-3-hydroxy-decanoyl-ACP + NADP+ in the cytoplasm. 9-methyl-3-oxo-decanoyl-ACPNADP+ oxidoreductase (EC 1.1.1.100), encoded by ERR2221159.contigs.RAST.CDS.3572 or ERR2221159.contigs.RAST.CDS.4465 or ERR2221159.contigs.RAST.CDS.716 or ERR2221159.contigs.RAST.CDS.456 or ERR2221159.contigs.RAST.CDS.2113 or ERR2221159.contigs.RAST.CDS.2571.
- 9-methyl-3-hydroxy-decanoyl-ACP -> 9-methyl-trans-dec-2-enoyl-ACP + H2O in the cytoplasm. 9-methyl-3-hydroxy-decanoyl-ACP hydro-lyase (EC 4.2.1.59), no gene assigned.
- 9-methyl-trans-dec-2-enoyl-ACP + H+ + NADH -> 9-methyl-decanoyl-ACP + NAD+ in the cytoplasm. 9-methyl-trans-dec-2-enoyl-ACPNAD+ oxidoreductase (A-specific) (EC 1.3.1.9), no gene assigned.
- 9-methyl-decanoyl-ACP + H+ + Malonyl-[acyl-carrier protein] -> 11-methyl-3-oxo-dodecanoyl-ACP + acyl carrier protein + CO2 in the cytoplasm. 9-methyl-decanoyl-ACPmalonyl-[acyl-carrier-protein] C-acyltransferase (decarboxylating) (EC 2.3.1.41), encoded by ERR2221159.contigs.RAST.CDS.715 and ERR2221159.contigs.RAST.CDS.720.
- 11-methyl-3-oxo-dodecanoyl-ACP + H+ + NADPH <-> 11-methyl-3-hydroxy-dodecanoyl-ACP + NADP+ in the cytoplasm. 11-methyl-3-oxo-dodecanoyl-ACPNADP+ oxidoreductase (EC 1.1.1.100), encoded by ERR2221159.contigs.RAST.CDS.2571 or ERR2221159.contigs.RAST.CDS.2113 or ERR2221159.contigs.RAST.CDS.456 or ERR2221159.contigs.RAST.CDS.716 or ERR2221159.contigs.RAST.CDS.4465 or ERR2221159.contigs.RAST.CDS.3572.
- 11-methyl-3-hydroxy-dodecanoyl-ACP -> 11-methyl-trans-dodec-2-enoyl-ACP + H2O in the cytoplasm. 11-methyl-3-hydroxy-dodecanoyl-ACP hydro-lyase (EC 4.2.1.59), no gene assigned.
- 11-methyl-trans-dodec-2-enoyl-ACP + H+ + NADH -> 11-methyl-dodecanoyl-ACP + NAD+ in the cytoplasm. 11-methyl-trans-dodec-2-enoyl-ACPNAD+ oxidoreductase (A-specific) (EC 1.3.1.9), no gene assigned.
- 11-methyl-dodecanoyl-ACP + H+ + Malonyl-[acyl-carrier protein] -> 13-methyl-3-oxo-tetra-decanoyl-ACP + acyl carrier protein + CO2 in the cytoplasm. 11-methyl-dodecanoyl-ACPmalonyl-[acyl-carrier-protein] C-acyltransferase (decarboxylating) (EC 2.3.1.41), encoded by ERR2221159.contigs.RAST.CDS.720 and ERR2221159.contigs.RAST.CDS.715.
- 13-methyl-3-oxo-tetra-decanoyl-ACP + H+ + NADPH <-> 13-methyl-3-hydroxy-tetra-decanoyl-ACP + NADP+ in the cytoplasm. 13-methyl-3-oxo-tetra-decanoyl-ACPNADP+ oxidoreductase (EC 1.1.1.100), encoded by ERR2221159.contigs.RAST.CDS.4465 or ERR2221159.contigs.RAST.CDS.3572 or ERR2221159.contigs.RAST.CDS.2571 or ERR2221159.contigs.RAST.CDS.2113 or ERR2221159.contigs.RAST.CDS.456 or ERR2221159.contigs.RAST.CDS.716.
- 13-methyl-3-hydroxy-tetra-decanoyl-ACP -> 13-methyl-trans-tetra-dec-2-enoyl-ACP + H2O in the cytoplasm. 13-methyl-3-hydroxy-tetra-decanoyl-ACP hydro-lyase (EC 4.2.1.59), no gene assigned.
- 13-methyl-trans-tetra-dec-2-enoyl-ACP + H+ + NADPH -> 13-methyl-tetra-decanoyl-ACP + NADP+ in the cytoplasm. 13mtmrs2eACP[c][e]:nad[c]P+ oxidoreductase (A-specific) (EC 1.3.1.10), no gene assigned.
- 13-methyl-tetra-decanoyl-ACP + H+ + Malonyl-[acyl-carrier protein] -> 15-methyl-3-oxo-hexa-decanoyl-ACP + acyl carrier protein + CO2 in the cytoplasm. 13-methyl-tetra-decanoyl-ACPmalonyl-[acyl-carrier-protein] C-acyltransferase (decarboxylating) (EC 2.3.1.41), encoded by ERR2221159.contigs.RAST.CDS.720 and ERR2221159.contigs.RAST.CDS.715.
- 15-methyl-3-oxo-hexa-decanoyl-ACP + H+ + NADPH <-> 15-methyl-3-hydroxy-hexa-decanoyl-ACP + NADP+ in the cytoplasm. 15-methyl-3-oxo-hexa-decanoyl-ACPNADP+ oxidoreductase (EC 1.1.1.100), encoded by ERR2221159.contigs.RAST.CDS.716 or ERR2221159.contigs.RAST.CDS.456 or ERR2221159.contigs.RAST.CDS.2571 or ERR2221159.contigs.RAST.CDS.2113 or ERR2221159.contigs.RAST.CDS.4465 or ERR2221159.contigs.RAST.CDS.3572.
- 15-methyl-3-hydroxy-hexa-decanoyl-ACP -> 15-methyl-trans-hexa-dec-2-enoyl-ACP + H2O in the cytoplasm. 15-methyl-3-hydroxy-hexa-decanoyl-ACP hydro-lyase (EC 4.2.1.59), no gene assigned.
- 15-methyl-trans-hexa-dec-2-enoyl-ACP + H+ + NADPH -> 15-methyl-hexa-decanoyl-ACP + NADP+ in the cytoplasm. 15mtpalm2eACP[c][e]:nad[c]P+ oxidoreductase (A-specific) (EC 1.3.1.10), no gene assigned.
- 2-methylbutanoyl-ACP,2-methylbutyryl-ACP + H+ + Malonyl-[acyl-carrier protein] -> 4-methyl-3-oxo-hexanoyl-ACP + acyl carrier protein + CO2 in the cytoplasm. 4-methyl-3-oxo-hexanoyl-ACPmalonyl-[acyl-carrier-protein] C-acyltransferase (decarboxylating) (EC 2.3.1.41), encoded by ERR2221159.contigs.RAST.CDS.720 and ERR2221159.contigs.RAST.CDS.715.
- 4-methyl-3-oxo-hexanoyl-ACP + H+ + NADPH <-> 4-methyl-3-hydroxy-hexanoyl-ACP + NADP+ in the cytoplasm. 4-methyl-3-oxo-hexanoyl-ACPNADP+ oxidoreductase (EC 1.1.1.100), encoded by ERR2221159.contigs.RAST.CDS.2571 or ERR2221159.contigs.RAST.CDS.2113 or ERR2221159.contigs.RAST.CDS.716 or ERR2221159.contigs.RAST.CDS.456 or ERR2221159.contigs.RAST.CDS.4465 or ERR2221159.contigs.RAST.CDS.3572.
- 4-methyl-3-hydroxy-hexanoyl-ACP -> 4-methyl-trans-hex-2-enoyl-ACP + H2O in the cytoplasm. 4-methyl-3-hydroxy-hexanoyl-ACP hydro-lyase (EC 4.2.1.59), no gene assigned.
- 4-methyl-trans-hex-2-enoyl-ACP + H+ + NADH -> 4-methyl-hexanoyl-ACP + NAD+ in the cytoplasm. 4-methyl-trans-hex-2-enoyl-ACPNAD+ oxidoreductase (A-specific) (EC 1.3.1.9), no gene assigned.
- 4-methyl-hexanoyl-ACP + H+ + Malonyl-[acyl-carrier protein] -> 6-methyl-3-oxo-octanoyl-ACP + acyl carrier protein + CO2 in the cytoplasm. 4-methyl-hexanoyl-ACPmalonyl-[acyl-carrier-protein] C-acyltransferase (decarboxylating) (EC 2.3.1.41), encoded by ERR2221159.contigs.RAST.CDS.715 and ERR2221159.contigs.RAST.CDS.720.
- 6-methyl-3-oxo-octanoyl-ACP + H+ + NADPH <-> 6-methyl-3-hydroxy-octanoyl-ACP + NADP+ in the cytoplasm. 6-methyl-3-oxo-octanoyl-ACPNADP+ oxidoreductase (EC 1.1.1.100), encoded by ERR2221159.contigs.RAST.CDS.2571 or ERR2221159.contigs.RAST.CDS.2113 or ERR2221159.contigs.RAST.CDS.456 or ERR2221159.contigs.RAST.CDS.716 or ERR2221159.contigs.RAST.CDS.4465 or ERR2221159.contigs.RAST.CDS.3572.
- 6-methyl-3-hydroxy-octanoyl-ACP -> 6-methyl-trans-oct-2-enoyl-ACP + H2O in the cytoplasm. 6-methyl-3-hydroxy-octanoyl-ACP hydro-lyase (EC 4.2.1.59), no gene assigned.
- 6-methyl-trans-oct-2-enoyl-ACP + H+ + NADH -> 6-methyl-octanoyl-ACP + NAD+ in the cytoplasm. 6-methyl-trans-oct-2-enoyl-ACPNAD+ oxidoreductase (A-specific) (EC 1.3.1.9), no gene assigned.
- 6-methyl-octanoyl-ACP + H+ + Malonyl-[acyl-carrier protein] -> 8-methyl-3-oxo-decanoyl-ACP + acyl carrier protein + CO2 in the cytoplasm. 6-methyl-octanoyl-ACPmalonyl-[acyl-carrier-protein] C-acyltransferase (decarboxylating) (EC 2.3.1.41), encoded by ERR2221159.contigs.RAST.CDS.720 and ERR2221159.contigs.RAST.CDS.715.
- 8-methyl-3-oxo-decanoyl-ACP + H+ + NADPH <-> 8-methyl-3-hydroxy-decanoyl-ACP + NADP+ in the cytoplasm. 8-methyl-3-oxo-decanoyl-ACPNADP+ oxidoreductase (EC 1.1.1.100), encoded by ERR2221159.contigs.RAST.CDS.3572 or ERR2221159.contigs.RAST.CDS.4465 or ERR2221159.contigs.RAST.CDS.2113 or ERR2221159.contigs.RAST.CDS.2571 or ERR2221159.contigs.RAST.CDS.716 or ERR2221159.contigs.RAST.CDS.456.
- 8-methyl-3-hydroxy-decanoyl-ACP -> 8-methyl-trans-dec-2-enoyl-ACP + H2O in the cytoplasm. 8-methyl-3-hydroxy-decanoyl-ACP hydro-lyase (EC 4.2.1.59), no gene assigned.
- 8-methyl-trans-dec-2-enoyl-ACP + H+ + NADH -> 8-methyl-decanoyl-ACP + NAD+ in the cytoplasm. 8-methyl-trans-dec-2-enoyl-ACPNAD+ oxidoreductase (A-specific) (EC 1.3.1.9), no gene assigned.
- 8-methyl-decanoyl-ACP + H+ + Malonyl-[acyl-carrier protein] -> 10-methyl-3-oxo-dodecanoyl-ACP + acyl carrier protein + CO2 in the cytoplasm. 8-methyl-decanoyl-ACPmalonyl-[acyl-carrier-protein] C-acyltransferase (decarboxylating) (EC 2.3.1.41), encoded by ERR2221159.contigs.RAST.CDS.715 and ERR2221159.contigs.RAST.CDS.720.
- 10-methyl-3-oxo-dodecanoyl-ACP + H+ + NADPH <-> 10-methyl-3-hydroxy-dodecanoyl-ACP + NADP+ in the cytoplasm. 10-methyl-3-oxo-dodecanoyl-ACPNADP+ oxidoreductase (EC 1.1.1.100), encoded by ERR2221159.contigs.RAST.CDS.2571 or ERR2221159.contigs.RAST.CDS.2113 or ERR2221159.contigs.RAST.CDS.716 or ERR2221159.contigs.RAST.CDS.456 or ERR2221159.contigs.RAST.CDS.4465 or ERR2221159.contigs.RAST.CDS.3572.
- 10-methyl-3-hydroxy-dodecanoyl-ACP -> 10-methyl-trans-dodec-2-enoyl-ACP + H2O in the cytoplasm. 10-methyl-3-hydroxy-dodecanoyl-ACP hydro-lyase (EC 4.2.1.59), no gene assigned.
- 10-methyl-trans-dodec-2-enoyl-ACP + H+ + NADH -> 10-methyl-dodecanoyl-ACP + NAD+ in the cytoplasm. 10-methyl-trans-dodec-2-enoyl-ACPNAD+ oxidoreductase (A-specific) (EC 1.3.1.9), no gene assigned.
- 10-methyl-dodecanoyl-ACP + H+ + Malonyl-[acyl-carrier protein] -> 12-methyl-3-oxo-tetra-decanoyl-ACP + acyl carrier protein + CO2 in the cytoplasm. 10-methyl-dodecanoyl-ACPmalonyl-[acyl-carrier-protein] C-acyltransferase (decarboxylating) (EC 2.3.1.41), encoded by ERR2221159.contigs.RAST.CDS.720 and ERR2221159.contigs.RAST.CDS.715.
- 12-methyl-3-oxo-tetra-decanoyl-ACP + H+ + NADPH <-> 12-methyl-3-hydroxy-tetra-decanoyl-ACP + NADP+ in the cytoplasm. 12-methyl-3-oxo-tetra-decanoyl-ACPNADP+ oxidoreductase (EC 1.1.1.100), encoded by ERR2221159.contigs.RAST.CDS.2113 or ERR2221159.contigs.RAST.CDS.2571 or ERR2221159.contigs.RAST.CDS.716 or ERR2221159.contigs.RAST.CDS.456 or ERR2221159.contigs.RAST.CDS.3572 or ERR2221159.contigs.RAST.CDS.4465.
- 12-methyl-3-hydroxy-tetra-decanoyl-ACP -> 12-methyl-trans-tetra-dec-2-enoyl-ACP + H2O in the cytoplasm. 12-methyl-3-hydroxy-tetra-decanoyl-ACP hydro-lyase (EC 4.2.1.59), no gene assigned.
- 12-methyl-trans-tetra-dec-2-enoyl-ACP + H+ + NADPH -> 12-methyl-tetra-decanoyl-ACP + NADP+ in the cytoplasm. 12mtmrs2eACP[c][e]:nad[c]P+ oxidoreductase (A-specific) (EC 1.3.1.10), no gene assigned.
- 12-methyl-tetra-decanoyl-ACP + H+ + Malonyl-[acyl-carrier protein] -> 14-methyl-3-oxo-hexa-decanoyl-ACP + acyl carrier protein + CO2 in the cytoplasm. 12-methyl-tetra-decanoyl-ACPmalonyl-[acyl-carrier-protein] C-acyltransferase (decarboxylating) (EC 2.3.1.41), encoded by ERR2221159.contigs.RAST.CDS.715 and ERR2221159.contigs.RAST.CDS.720.
- 14-methyl-3-oxo-hexa-decanoyl-ACP + H+ + NADPH <-> 14-methyl-3-hydroxy-hexa-decanoyl-ACP + NADP+ in the cytoplasm. 14-methyl-3-oxo-hexa-decanoyl-ACPNADP+ oxidoreductase (EC 1.1.1.100), encoded by ERR2221159.contigs.RAST.CDS.2113 or ERR2221159.contigs.RAST.CDS.2571 or ERR2221159.contigs.RAST.CDS.456 or ERR2221159.contigs.RAST.CDS.716 or ERR2221159.contigs.RAST.CDS.3572 or ERR2221159.contigs.RAST.CDS.4465.
- 14-methyl-3-hydroxy-hexa-decanoyl-ACP -> 14-methyl-trans-hexa-dec-2-enoyl-ACP + H2O in the cytoplasm. 14-methyl-3-hydroxy-hexa-decanoyl-ACP hydro-lyase (EC 4.2.1.59), no gene assigned.
- 14-methyl-trans-hexa-dec-2-enoyl-ACP + H+ + NADH -> 14-methyl-hexa-decanoyl-ACP + NAD+ in the cytoplasm. 14-methyl-trans-hexa-dec-2-enoyl-ACPNAD+ oxidoreductase (A-specific) (EC 1.3.1.9), no gene assigned.
- 4-methyl-pentanoyl-ACP + H+ + Malonyl-[acyl-carrier protein] -> 6-methyl-3-oxo-heptanoyl-ACP + acyl carrier protein + CO2 in the cytoplasm. 4-methyl-pentanoyl-ACPmalonyl-[acyl-carrier-protein] C-acyltransferase (decarboxylating) (EC 2.3.1.41), encoded by ERR2221159.contigs.RAST.CDS.720 and ERR2221159.contigs.RAST.CDS.715.
- 6-methyl-3-oxo-heptanoyl-ACP + H+ + NADPH <-> 6-methyl-3-hydroxy-heptanoyl-ACP + NADP+ in the cytoplasm. 6-methyl-3-oxo-heptanoyl-ACPNADP+ oxidoreductase (EC 1.1.1.100), encoded by ERR2221159.contigs.RAST.CDS.4465 or ERR2221159.contigs.RAST.CDS.3572 or ERR2221159.contigs.RAST.CDS.2571 or ERR2221159.contigs.RAST.CDS.2113 or ERR2221159.contigs.RAST.CDS.716 or ERR2221159.contigs.RAST.CDS.456.
- Butyryl-ACP (n-C4:0ACP) + H+ + Malonyl-[acyl-carrier protein] -> 3-Oxohexanoyl-[acyl-carrier protein] + acyl carrier protein + CO2 in the cytoplasm. 3-oxoacyl-[acyl-carrier-protein] synthase (n-C6:0) (EC 2.3.1.41), encoded by ERR2221159.contigs.RAST.CDS.715 and ERR2221159.contigs.RAST.CDS.720.
- 3-Oxohexanoyl-[acyl-carrier protein] + H+ + NADPH <-> (R)-3-Hydroxyhexanoyl-[acyl-carrier protein] + NADP+ in the cytoplasm. 3-oxoacyl-[acyl-carrier-protein] reductase (n-C6:0) (EC 1.1.1.100), encoded by ERR2221159.contigs.RAST.CDS.2113 or ERR2221159.contigs.RAST.CDS.2571 or ERR2221159.contigs.RAST.CDS.456 or ERR2221159.contigs.RAST.CDS.716 or ERR2221159.contigs.RAST.CDS.3572 or ERR2221159.contigs.RAST.CDS.4465.
- 6-methyl-heptanoyl-ACP + H+ + Malonyl-[acyl-carrier protein] -> 8-methyl-3-oxo-nonanoyl-ACP + acyl carrier protein + CO2 in the cytoplasm. 6-methyl-heptanoyl-ACPmalonyl-[acyl-carrier-protein] C-acyltransferase (decarboxylating) (EC 2.3.1.41), encoded by ERR2221159.contigs.RAST.CDS.720 and ERR2221159.contigs.RAST.CDS.715.
- 8-methyl-3-oxo-nonanoyl-ACP + H+ + NADPH <-> 8-methyl-3-hydroxy-nonanoyl-ACP + NADP+ in the cytoplasm. 8-methyl-3-oxo-nonanoyl-ACPNADP+ oxidoreductase (EC 1.1.1.100), encoded by ERR2221159.contigs.RAST.CDS.3572 or ERR2221159.contigs.RAST.CDS.4465 or ERR2221159.contigs.RAST.CDS.456 or ERR2221159.contigs.RAST.CDS.716 or ERR2221159.contigs.RAST.CDS.2113 or ERR2221159.contigs.RAST.CDS.2571.
- H+ + Hexanoyl-ACP (n-C6:0ACP) + Malonyl-[acyl-carrier protein] -> 3-Oxooctanoyl-[acyl-carrier protein] + acyl carrier protein + CO2 in the cytoplasm. 3-oxoacyl-[acyl-carrier-protein] synthase (n-C8:0) (EC 2.3.1.41), encoded by ERR2221159.contigs.RAST.CDS.720 and ERR2221159.contigs.RAST.CDS.715.
- 3-Oxooctanoyl-[acyl-carrier protein] + H+ + NADPH <-> (R)-3-Hydroxyoctanoyl-[acyl-carrier protein] + NADP+ in the cytoplasm. 3-oxoacyl-[acyl-carrier-protein] reductase (n-C8:0) (EC 1.1.1.100), encoded by ERR2221159.contigs.RAST.CDS.4465 or ERR2221159.contigs.RAST.CDS.3572 or ERR2221159.contigs.RAST.CDS.716 or ERR2221159.contigs.RAST.CDS.456 or ERR2221159.contigs.RAST.CDS.2571 or ERR2221159.contigs.RAST.CDS.2113.
- 8-methyl-nonanoyl-ACP + H+ + Malonyl-[acyl-carrier protein] -> 10-methyl-3-oxo-undecanoyl-ACP + acyl carrier protein + CO2 in the cytoplasm. 8-methyl-nonanoyl-ACPmalonyl-[acyl-carrier-protein] C-acyltransferase (decarboxylating) (EC 2.3.1.41), encoded by ERR2221159.contigs.RAST.CDS.720 and ERR2221159.contigs.RAST.CDS.715.
- 10-methyl-3-oxo-undecanoyl-ACP + H+ + NADPH <-> 10-methyl-3-hydroxy-undecanoyl-ACP + NADP+ in the cytoplasm. 10-methyl-3-oxo-undecanoyl-ACPNADP+ oxidoreductase (EC 1.1.1.100), encoded by ERR2221159.contigs.RAST.CDS.4465 or ERR2221159.contigs.RAST.CDS.3572 or ERR2221159.contigs.RAST.CDS.716 or ERR2221159.contigs.RAST.CDS.456 or ERR2221159.contigs.RAST.CDS.2571 or ERR2221159.contigs.RAST.CDS.2113.
- ATP + CoA + tetradecanoate (n-C14:0) -> AMP + Diphosphate + Tetradecanoyl-CoA (n-C14:0CoA) in the cytoplasm. Fatty-Acid- Coenzyme A Ligase (Tetradecanoate) (EC 6.2.1.3), encoded by ERR2221159.contigs.RAST.CDS.2570 or ERR2221159.contigs.RAST.CDS.2732 or ERR2221159.contigs.RAST.CDS.217 or ERR2221159.contigs.RAST.CDS.2115.
- ATP + CoA + Hexadecanoate (n-C16:0) -> AMP + Palmitoyl-CoA (n-C16:0CoA) + Diphosphate in the cytoplasm. C160 Fatty Acid Activation (EC 6.2.1.3), encoded by ERR2221159.contigs.RAST.CDS.2570 or ERR2221159.contigs.RAST.CDS.2732 or ERR2221159.contigs.RAST.CDS.217 or ERR2221159.contigs.RAST.CDS.2115.
- ATP + CoA + Hexadecenoate (n-C16:1) <-> AMP + Hexadecenoyl-CoA (n-C16:1CoA) + Diphosphate in the cytoplasm. Fatty-Acid- Coenzyme A Ligase (Hexadecenoate), encoded by ERR2221159.contigs.RAST.CDS.2570 or ERR2221159.contigs.RAST.CDS.2115 or ERR2221159.contigs.RAST.CDS.217 or ERR2221159.contigs.RAST.CDS.2732.
- ATP + CoA + octadecanoate (n-C18:0) -> AMP + Diphosphate + Stearoyl-CoA (n-C18:0CoA) in the cytoplasm. C180 Fatty Acid Activation (EC 6.2.1.3), encoded by ERR2221159.contigs.RAST.CDS.2570 or ERR2221159.contigs.RAST.CDS.2115 or ERR2221159.contigs.RAST.CDS.217 or ERR2221159.contigs.RAST.CDS.2732.
- ATP + CoA + octadecenoate (n-C18:1) -> AMP + Octadecenoyl-CoA (n-C18:1CoA) + Diphosphate in the cytoplasm. C181 Fatty Acid Activation (EC 6.2.1.3), encoded by ERR2221159.contigs.RAST.CDS.2570 or ERR2221159.contigs.RAST.CDS.2115 or ERR2221159.contigs.RAST.CDS.217 or ERR2221159.contigs.RAST.CDS.2732.
- ATP + CoA + Fatty acid (Anteiso-C15:0) <-> fa4coa,Anteiso-C15:0 CoA Anteisopentadecanoyl-CoA + AMP + Diphosphate in the cytoplasm. fatty-acid--CoA ligase (ANTEISO15) (EC 6.2.1.3), encoded by ERR2221159.contigs.RAST.CDS.2732 or ERR2221159.contigs.RAST.CDS.217 or ERR2221159.contigs.RAST.CDS.2115 or ERR2221159.contigs.RAST.CDS.2570.
- ATP + CoA + Fatty acid (Anteiso-C17:0) <-> fa12coa,Anteiso-C17:0 CoA Anteisoheptadecanoyl-CoA + AMP + Diphosphate in the cytoplasm. fatty-acid--CoA ligase (ANTEISO17) (EC 6.2.1.3), encoded by ERR2221159.contigs.RAST.CDS.2570 or ERR2221159.contigs.RAST.CDS.2732 or ERR2221159.contigs.RAST.CDS.217 or ERR2221159.contigs.RAST.CDS.2115.
- ATP + CoA + Fatty acid (Iso-C14:0) <-> AMP + fa1coa,Iso-C14:0 CoA Isotetradecanoyl-CoA + Diphosphate in the cytoplasm. fatty-acid--CoA ligase (ISO14) (EC 6.2.1.3), encoded by ERR2221159.contigs.RAST.CDS.2570 or ERR2221159.contigs.RAST.CDS.2115 or ERR2221159.contigs.RAST.CDS.217 or ERR2221159.contigs.RAST.CDS.2732.
- ATP + CoA + Fatty acid (Iso-C15:0) <-> AMP + fa3coa,Iso-C15:0 CoA Isopentadecanoyl-CoA + Diphosphate in the cytoplasm. fatty-acid--CoA ligase (ISO15) (EC 6.2.1.3), encoded by ERR2221159.contigs.RAST.CDS.2115 or ERR2221159.contigs.RAST.CDS.2732 or ERR2221159.contigs.RAST.CDS.217 or ERR2221159.contigs.RAST.CDS.2570.
- ATP + CoA + Fatty acid (iso-C16:0) <-> AMP + fa6coa,Iso-C16:0 CoA Isohexadecanoyl-CoA + Diphosphate in the cytoplasm. fatty-acid--CoA ligase (ISO16) (EC 6.2.1.3), encoded by ERR2221159.contigs.RAST.CDS.2570 or ERR2221159.contigs.RAST.CDS.2732 or ERR2221159.contigs.RAST.CDS.217 or ERR2221159.contigs.RAST.CDS.2115.
- ATP + CoA + Fatty acid (Iso-C17:0) <-> AMP + fa11coa, Iso-C17:0 CoA Isoheptadecanoyl-CoA + Diphosphate in the cytoplasm. fatty-acid--CoA ligase (ISO17) (EC 6.2.1.3), encoded by ERR2221159.contigs.RAST.CDS.2732 or ERR2221159.contigs.RAST.CDS.217 or ERR2221159.contigs.RAST.CDS.2115 or ERR2221159.contigs.RAST.CDS.2570.
- Acetyl-ACP + H+ + Malonyl-[acyl-carrier protein] -> acyl carrier protein + Acetoacetyl-ACP + CO2 in the cytoplasm. beta-ketoacyl-ACP synthase (EC 2.3.1.41), encoded by ERR2221159.contigs.RAST.CDS.720 and ERR2221159.contigs.RAST.CDS.715.
- Acetoacetyl-ACP + H+ + NADPH <-> (3R)-3-Hydroxyacyl-[acyl-carrier protein] + NADP+ in the cytoplasm. 3-oxoacyl-[acyl-carrier-protein] reductase (n-C4:0) (EC 1.1.1.100), encoded by ERR2221159.contigs.RAST.CDS.3572 or ERR2221159.contigs.RAST.CDS.4465 or ERR2221159.contigs.RAST.CDS.2113 or ERR2221159.contigs.RAST.CDS.2571 or ERR2221159.contigs.RAST.CDS.716 or ERR2221159.contigs.RAST.CDS.456.

Genes: ERR2221159.contigs.RAST.CDS.4465, ERR2221159.contigs.RAST.CDS.3572, ERR2221159.contigs.RAST.CDS.716, ERR2221159.contigs.RAST.CDS.456, ERR2221159.contigs.RAST.CDS.2571, ERR2221159.contigs.RAST.CDS.2113, ERR2221159.contigs.RAST.CDS.720, ERR2221159.contigs.RAST.CDS.715, ERR2221159.contigs.RAST.CDS.2570, ERR2221159.contigs.RAST.CDS.2732, ERR2221159.contigs.RAST.CDS.217, ERR2221159.contigs.RAST.CDS.2115